One subsystem of Path2Models BMID000000142257, a genome-scale metabolic model of Alteromonas macleodii AltDE1: 25 reactions and 17 genes.
The model assigns no subsystems; reactions are grouped by the KEGG pathway of their KEGG reaction, so a group may be only a fragment of its pathway. Arrows are two-way because the pipeline did not curate directions.

- H(+) + CMP + 3-sn-phosphatidyl-L-serine <=> a CDP-diacylglycerol + L-serine in the intracellular. CDP-diacylglycerol:L-serine 3-phosphatidyltransferase (EC 2.7.8.8), encoded by amad1_13215.
- H(+) + diphosphate(3-) + a CDP-diacylglycerol <=> H(+) + a 1,2-diacylglycerol-3-phosphate + CTP(3-) in the intracellular. CTP:phosphatidate cytidyltransferase (EC 2.7.7.41), encoded by amad1_04855.
- a 1,2-diacylglycerol-3-phosphate + CoA <=> 1-acyl-sn-glycerol 3-phosphate + acyl-CoA in the intracellular. acyl-CoA:1-acyl-sn-glycerol-3-phosphate 2-O-acyltransferase (EC 2.3.1.51), encoded by amad1_15940.
- CoA + 1-acyl-sn-glycerol 3-phosphate <=> acyl-CoA + sn-glycerol 3-phosphate(2-) in the intracellular. acyl-CoA:sn-glycerol-3-phosphate 1-O-acyltransferase (EC 2.3.1.15), encoded by amad1_03500 or amad1_09085 or amad1_19950.
- H2O + sn-glycero-3-phosphoethanolamine zwitterion <=> H(+) + ethanolamine + sn-glycerol 3-phosphate(2-) in the intracellular. sn-Glycero-3-phosphoethanolamine glycerophosphohydrolase (EC 3.1.4.2, 3.1.4.46), encoded by amad1_02485 or amad1_06465.
- ethanolamine + 3-sn-phosphatidyl-L-serine <=> sn-glycero-3-phosphoethanolamine zwitterion + L-serine in the intracellular. L-1-phosphatidylethanolamine:L-serine phosphatidyltransferase (EC 2.7.8.29), encoded by amad1_02495.
- H2O + sn-glycero-3-phosphoethanolamine zwitterion <=> H(+) + fatty acid anion + 1-acyl-sn-glycero-3-phosphoethanolamine in the intracellular. Phosphatidylethanolamine 2-acylhydrolase (EC 3.1.1.4), encoded by amad1_13690.
- H(+) + 2-acylglycerophosphocholine + fatty acid anion <=> H(+) + a 1,2-diacyl-sn-glycero-3-phosphocholine + H2O in the intracellular. Phosphatidylcholine 1-acylhydrolase (EC 3.1.1.32), encoded by amad1_13690.
- H(+) + fatty acid anion + 1-acylglycerophosphocholine <=> H(+) + a 1,2-diacyl-sn-glycero-3-phosphocholine + H2O in the intracellular. Phosphatidylcholine 2-acylhydrolase (EC 3.1.1.4), encoded by amad1_13690.
- H2O + 3-sn-phosphatidyl-L-serine <=> 2-acyl-sn-glycero-3-phosphoserine + fatty acid anion in the intracellular. Phosphatidylserine 1-acylhydrolase (EC 3.1.1.32), encoded by amad1_13690.
- H2O + sn-glycero-3-phosphoethanolamine zwitterion <=> H(+) + fatty acid anion + 2-acyl-sn-glycero-3-phosphoethanolamine in the intracellular. Phosphatidylethanolamine 1-acylhydrolase (EC 3.1.1.32), encoded by amad1_13690.
- H2O + 1-acyl-sn-glycero-3-phosphoethanolamine <=> H(+) + sn-glycero-3-phosphoethanolamine zwitterion + fatty acid anion in the intracellular. 1-Acyl-sn-glycero-3-phosphoethanolamine aldehydohydrolase (EC 3.1.1.5), encoded by amad1_02435.
- H2O + 2-acyl-sn-glycero-3-phosphoethanolamine <=> sn-glycero-3-phosphoethanolamine zwitterion + fatty acid anion in the intracellular. L-2-Lysophosphatidylethanolamine aldehydohydrolase (EC 3.1.1.5), encoded by amad1_02435.
- H2O + 2-acylglycerophosphocholine <=> H(+) + L-alpha-glycerophosphocholine + fatty acid anion in the intracellular. R02744 (EC 3.1.1.5), encoded by amad1_02435.
- H2O + 1-acylglycerophosphocholine <=> L-alpha-glycerophosphocholine + fatty acid anion in the intracellular. 1-Acyl-sn-glycero-3-phosphocholine acylhydrolase (EC 3.1.1.4, 3.1.1.5), encoded by amad1_02435.
- H2O + L-alpha-glycerophosphocholine <=> H(+) + sn-glycerol 3-phosphate(2-) + choline in the intracellular. sn-Glycero-3-phosphocholine glycerophosphohydrolase (EC 3.1.4.2, 3.1.4.46), encoded by amad1_02485 or amad1_06465.
- H(+) + NADH(2-) + glycerone phosphate <=> sn-glycerol 3-phosphate(2-) + NAD(+) in the intracellular. sn-Glycerol-3-phosphate:NAD+ 2-oxidoreductase (EC 1.1.1.261, 1.1.1.8, 1.1.1.94), encoded by amad1_02450.
- H(+) + NADPH + glycerone phosphate <=> NADP(+) + sn-glycerol 3-phosphate(2-) in the intracellular. sn-Glycerol-3-phosphate:NADP+ 2-oxidoreductase (EC 1.1.1.261, 1.1.1.94), encoded by amad1_02450.
- H(+) + sn-glycerol 3-phosphate(2-) + FAD <=> H(+) + FADH2 + glycerone phosphate in the intracellular. sn-Glycerol-3-phosphate:(acceptor) 2-oxidoreductase (EC 1.1.5.3, 1.1.99.5), encoded by amad1_01180.
- H2O + 3-(3-sn-phosphatidyl)-sn-glycerol 1-phosphate <=> sn-glycerol 3-phosphate(2-) + phosphate in the intracellular. Phosphatidylglycerophosphate phosphohydrolase (EC 3.1.3.27), encoded by amad1_13325.
- H(+) + CMP + 3-(3-sn-phosphatidyl)-sn-glycerol 1-phosphate <=> a CDP-diacylglycerol + sn-glycerol 3-phosphate(2-) in the intracellular. CDP-diacylglycerol:sn-glycerol-3-phosphate 3-phosphatidyltransferase (EC 2.7.8.5), encoded by amad1_10970.
- H(+) + 3-sn-phosphatidyl-L-serine <=> CO(2) + sn-glycero-3-phosphoethanolamine zwitterion in the intracellular. Phsophatidyl-L-serine carboxy-lyase (EC 4.1.1.65), encoded by amad1_02495.
- H(+) + a 1,2-diacylglycerol-3-phosphate + ADP <=> ATP + 1,2-diacyl-sn-glycerol in the intracellular. ATP:1,2-diacylglycerol 3-phosphotransferase (EC 2.7.1.107), encoded by amad1_01665 or amad1_10830.
- 1,2-diacyl-sn-glycerol + phosphate <=> a 1,2-diacylglycerol-3-phosphate + H2O in the intracellular. 1,2-diacyl-sn-glycerol 3-phosphate phosphohydrolase (EC 3.1.3.4, 3.1.3.81), encoded by amad1_01665 or amad1_10830.
- H(+) + a 1,2-diacylglycerol-3-phosphate + CDP <=> 1,2-diacyl-sn-glycerol + CTP(3-) in the intracellular. CTP:1,2-diacyl-sn-glycerol 3-phosphotransferase (EC 2.7.1.174), encoded by amad1_01665 or amad1_10830.

Subsystem: Glycerophospholipid metabolism